Fatty acid biosynthesis - Synechococcus sp. NIES-970
KEGG pathway synn00061
Organism: Synechococcus sp. NIES-970 (Prokaryotes > Bacteria > Cyanobacteriota > Picosynechococcus)
The steps and any description are KEGG's general ones. This genome's genes are matched to them by orthology.
Only part of this genome's gene assignments is listed here.
Class: Metabolism > Lipid metabolism

[Fatty acid biosynthesis, elongation (module M00083, complete in this genome)]
1. Acetyl-[acyl-carrier protein] + Malonyl-[acyl-carrier protein] => Acetoacetyl-[acp]. Acetyl-[acyl-carrier protein] + Malonyl-[acyl-carrier protein] <=> Acetoacetyl-[acp] + CO2 + Acyl-carrier protein (R04355, EC 2.3.1.179). Catalysed by 3-oxoacyl-[acyl-carrier-protein] synthase II: fabF (NIES970_09590), fabB (NIES970_12380).
2. Acetoacetyl-[acp] <=> (3R)-3-Hydroxybutanoyl-[acyl-carrier protein]. (3R)-3-Hydroxybutanoyl-[acyl-carrier protein] + NADP+ <=> Acetoacetyl-[acp] + NADPH + H+ (R04533, EC 1.1.1.100). Catalysed by 3-oxoacyl-[acyl-carrier protein] reductase: fabG (NIES970_05350).
3. (3R)-3-Hydroxybutanoyl-[acyl-carrier protein] <=> But-2-enoyl-[acyl-carrier protein]. (3R)-3-Hydroxybutanoyl-[acyl-carrier protein] <=> But-2-enoyl-[acyl-carrier protein] + H2O (R04428, EC 4.2.1.59). Catalysed by 3-hydroxyacyl-[acyl-carrier-protein] dehydratase: fabZ (NIES970_27060).
4. But-2-enoyl-[acyl-carrier protein] <=> Butyryl-[acp]. Butyryl-[acp] + NAD+ <=> But-2-enoyl-[acyl-carrier protein] + NADH + H+ (R04429, EC 1.3.1.9). Catalysed by enoyl-[acyl-carrier protein] reductase I: envM (NIES970_16360). Alternatively: Butyryl-[acp] + NADP+ <=> But-2-enoyl-[acyl-carrier protein] + NADPH + H+ (R04430, EC 1.3.1.10). Catalysed by enoyl-[acyl-carrier protein] reductase I: envM.
5. Butyryl-[acp] + Malonyl-[acyl-carrier protein] => 3-Oxohexanoyl-[acp]. Butyryl-[acp] + Malonyl-[acyl-carrier protein] <=> 3-Oxohexanoyl-[acp] + CO2 + Acyl-carrier protein (R04952, EC 2.3.1.179). Catalysed by 3-oxoacyl-[acyl-carrier-protein] synthase II: fabF, fabB.
6. 3-Oxohexanoyl-[acp] <=> (3R)-3-Hydroxyhexanoyl-[acyl-carrier protein]. (3R)-3-Hydroxyhexanoyl-[acyl-carrier protein] + NADP+ <=> 3-Oxohexanoyl-[acp] + NADPH + H+ (R04953, EC 1.1.1.100). Catalysed by 3-oxoacyl-[acyl-carrier protein] reductase: fabG.
7. (3R)-3-Hydroxyhexanoyl-[acyl-carrier protein] <=> trans-Hex-2-enoyl-[acp]. (3R)-3-Hydroxyhexanoyl-[acyl-carrier protein] <=> trans-Hex-2-enoyl-[acp] + H2O (R04954, EC 4.2.1.59). Catalysed by 3-hydroxyacyl-[acyl-carrier-protein] dehydratase: fabZ.
8. trans-Hex-2-enoyl-[acp] <=> Hexanoyl-[acp]. Hexanoyl-[acp] + NAD+ <=> trans-Hex-2-enoyl-[acp] + NADH + H+ (R04955, EC 1.3.1.9). Catalysed by enoyl-[acyl-carrier protein] reductase I: envM. Alternatively: Hexanoyl-[acp] + NADP+ <=> trans-Hex-2-enoyl-[acp] + NADPH + H+ (R04956, EC 1.3.1.10). Catalysed by enoyl-[acyl-carrier protein] reductase I: envM.
9. Hexanoyl-[acp] + Malonyl-[acyl-carrier protein] => 3-Oxooctanoyl-[acp]. Hexanoyl-[acp] + Malonyl-[acyl-carrier protein] <=> 3-Oxooctanoyl-[acp] + CO2 + Acyl-carrier protein (R04957, EC 2.3.1.179). Catalysed by 3-oxoacyl-[acyl-carrier-protein] synthase II: fabF, fabB.
10. 3-Oxooctanoyl-[acp] <=> (3R)-3-Hydroxyoctanoyl-[acyl-carrier protein]. (3R)-3-Hydroxyoctanoyl-[acyl-carrier protein] + NADP+ <=> 3-Oxooctanoyl-[acp] + NADPH + H+ (R04536, EC 1.1.1.100). Catalysed by 3-oxoacyl-[acyl-carrier protein] reductase: fabG.
11. (3R)-3-Hydroxyoctanoyl-[acyl-carrier protein] <=> trans-Oct-2-enoyl-[acp]. (3R)-3-Hydroxyoctanoyl-[acyl-carrier protein] <=> trans-Oct-2-enoyl-[acp] + H2O (R04537, EC 4.2.1.59). Catalysed by 3-hydroxyacyl-[acyl-carrier-protein] dehydratase: fabZ.
12. trans-Oct-2-enoyl-[acp] <=> Octanoyl-[acp]. Octanoyl-[acp] + NAD+ <=> trans-Oct-2-enoyl-[acp] + NADH + H+ (R04958, EC 1.3.1.9). Catalysed by enoyl-[acyl-carrier protein] reductase I: envM. Alternatively: Octanoyl-[acp] + NADP+ <=> trans-Oct-2-enoyl-[acp] + NADPH + H+ (R04959, EC 1.3.1.10). Catalysed by enoyl-[acyl-carrier protein] reductase I: envM.
13. Octanoyl-[acp] + Malonyl-[acyl-carrier protein] => 3-Oxodecanoyl-[acp]. Octanoyl-[acp] + Malonyl-[acyl-carrier protein] <=> 3-Oxodecanoyl-[acp] + CO2 + Acyl-carrier protein (R04960, EC 2.3.1.179). Catalysed by 3-oxoacyl-[acyl-carrier-protein] synthase II: fabF, fabB.
14. 3-Oxodecanoyl-[acp] <=> (3R)-3-Hydroxydecanoyl-[acyl-carrier protein]. (3R)-3-Hydroxydecanoyl-[acyl-carrier protein] + NADP+ <=> 3-Oxodecanoyl-[acp] + NADPH (R04534, EC 1.1.1.100). Catalysed by 3-oxoacyl-[acyl-carrier protein] reductase: fabG.
15. (3R)-3-Hydroxydecanoyl-[acyl-carrier protein] <=> trans-Dec-2-enoyl-[acp]. (3R)-3-Hydroxydecanoyl-[acyl-carrier protein] <=> trans-Dec-2-enoyl-[acp] + H2O (R04535, EC 4.2.1.59). Catalysed by 3-hydroxyacyl-[acyl-carrier-protein] dehydratase: fabZ.
16. trans-Dec-2-enoyl-[acp] <=> Decanoyl-[acp]. Decanoyl-[acp] + NAD+ <=> trans-Dec-2-enoyl-[acp] + NADH + H+ (R04961, EC 1.3.1.9). Catalysed by enoyl-[acyl-carrier protein] reductase I: envM. Alternatively: Decanoyl-[acp] + NADP+ <=> trans-Dec-2-enoyl-[acp] + NADPH + H+ (R04962, EC 1.3.1.10). Catalysed by enoyl-[acyl-carrier protein] reductase I: envM.
17. Decanoyl-[acp] + Malonyl-[acyl-carrier protein] => 3-Oxododecanoyl-[acp]. Decanoyl-[acp] + Malonyl-[acyl-carrier protein] <=> 3-Oxododecanoyl-[acp] + CO2 + Acyl-carrier protein (R04963, EC 2.3.1.179). Catalysed by 3-oxoacyl-[acyl-carrier-protein] synthase II: fabF, fabB.
18. 3-Oxododecanoyl-[acp] <=> (3R)-3-Hydroxydodecanoyl-[acyl-carrier protein]. (3R)-3-Hydroxydodecanoyl-[acyl-carrier protein] + NADP+ <=> 3-Oxododecanoyl-[acp] + NADPH + H+ (R04964, EC 1.1.1.100). Catalysed by 3-oxoacyl-[acyl-carrier protein] reductase: fabG.
19. (3R)-3-Hydroxydodecanoyl-[acyl-carrier protein] <=> trans-Dodec-2-enoyl-[acp]. (3R)-3-Hydroxydodecanoyl-[acyl-carrier protein] <=> trans-Dodec-2-enoyl-[acp] + H2O (R04965, EC 4.2.1.59). Catalysed by 3-hydroxyacyl-[acyl-carrier-protein] dehydratase: fabZ.
20. trans-Dodec-2-enoyl-[acp] <=> Dodecanoyl-[acyl-carrier protein]. Dodecanoyl-[acyl-carrier protein] + NAD+ <=> trans-Dodec-2-enoyl-[acp] + NADH + H+ (R04724, EC 1.3.1.9). Catalysed by enoyl-[acyl-carrier protein] reductase I: envM. Alternatively: Dodecanoyl-[acyl-carrier protein] + NADP+ <=> trans-Dodec-2-enoyl-[acp] + NADPH + H+ (R04725, EC 1.3.1.10). Catalysed by enoyl-[acyl-carrier protein] reductase I: envM.
21. Dodecanoyl-[acyl-carrier protein] + Malonyl-[acyl-carrier protein] => 3-Oxotetradecanoyl-[acp]. Dodecanoyl-[acyl-carrier protein] + Malonyl-[acyl-carrier protein] <=> 3-Oxotetradecanoyl-[acp] + CO2 + Acyl-carrier protein (R04726, EC 2.3.1.179). Catalysed by 3-oxoacyl-[acyl-carrier-protein] synthase II: fabF, fabB.
22. 3-Oxotetradecanoyl-[acp] <=> (3R)-3-Hydroxytetradecanoyl-[acyl-carrier protein]. (3R)-3-Hydroxytetradecanoyl-[acyl-carrier protein] + NADP+ <=> 3-Oxotetradecanoyl-[acp] + NADPH + H+ (R04566, EC 1.1.1.100). Catalysed by 3-oxoacyl-[acyl-carrier protein] reductase: fabG.
23. (3R)-3-Hydroxytetradecanoyl-[acyl-carrier protein] <=> trans-Tetradec-2-enoyl-[acp]. (3R)-3-Hydroxytetradecanoyl-[acyl-carrier protein] <=> trans-Tetradec-2-enoyl-[acp] + H2O (R04568, EC 4.2.1.59). Catalysed by 3-hydroxyacyl-[acyl-carrier-protein] dehydratase: fabZ.
24. trans-Tetradec-2-enoyl-[acp] <=> Tetradecanoyl-[acp]. Tetradecanoyl-[acp] + NAD+ <=> trans-Tetradec-2-enoyl-[acp] + NADH + H+ (R04966, EC 1.3.1.9). Catalysed by enoyl-[acyl-carrier protein] reductase I: envM. Alternatively: Tetradecanoyl-[acp] + NADP+ <=> trans-Tetradec-2-enoyl-[acp] + NADPH + H+ (R04967, EC 1.3.1.10). Catalysed by enoyl-[acyl-carrier protein] reductase I: envM.
25. Tetradecanoyl-[acp] + Malonyl-[acyl-carrier protein] => 3-Oxohexadecanoyl-[acp]. Tetradecanoyl-[acp] + Malonyl-[acyl-carrier protein] <=> 3-Oxohexadecanoyl-[acp] + CO2 + Acyl-carrier protein (R04968, EC 2.3.1.179). Catalysed by 3-oxoacyl-[acyl-carrier-protein] synthase II: fabF, fabB.
26. 3-Oxohexadecanoyl-[acp] <=> (3R)-3-Hydroxypalmitoyl-[acyl-carrier protein]. (3R)-3-Hydroxypalmitoyl-[acyl-carrier protein] + NADP+ <=> 3-Oxohexadecanoyl-[acp] + NADPH + H+ (R04543, EC 1.1.1.100). Catalysed by 3-oxoacyl-[acyl-carrier protein] reductase: fabG.
27. (3R)-3-Hydroxypalmitoyl-[acyl-carrier protein] <=> trans-Hexadec-2-enoyl-[acp]. (3R)-3-Hydroxypalmitoyl-[acyl-carrier protein] <=> trans-Hexadec-2-enoyl-[acp] + H2O (R04544, EC 4.2.1.59). Catalysed by 3-hydroxyacyl-[acyl-carrier-protein] dehydratase: fabZ.
28. trans-Hexadec-2-enoyl-[acp] <=> Hexadecanoyl-[acp]. Hexadecanoyl-[acp] + NAD+ <=> trans-Hexadec-2-enoyl-[acp] + NADH + H+ (R04969, EC 1.3.1.9). Catalysed by enoyl-[acyl-carrier protein] reductase I: envM. Alternatively: Hexadecanoyl-[acp] + NADP+ <=> trans-Hexadec-2-enoyl-[acp] + NADPH + H+ (R04970, EC 1.3.1.10). Catalysed by enoyl-[acyl-carrier protein] reductase I: envM.

[Fatty acid biosynthesis, initiation (module M00082, complete in this genome)]
1. Acetyl-CoA <=> Malonyl-CoA. ATP + Acetyl-CoA + HCO3- <=> ADP + Orthophosphate + Malonyl-CoA (R00742, EC 6.4.1.2). Catalysed by acetyl-CoA carboxylase, biotin carboxylase subunit: accC (NIES970_16140); acetyl-CoA carboxylase carboxyl transferase subunit alpha: accA (NIES970_06100); acetyl-CoA carboxylase carboxyl transferase subunit beta: accD (NIES970_26940); acetyl-CoA carboxylase biotin carboxyl carrier protein: accB (NIES970_26880).
2. Malonyl-CoA => Malonyl-[acyl-carrier protein]. Malonyl-CoA + Acyl-carrier protein <=> CoA + Malonyl-[acyl-carrier protein] (R01626, EC 2.3.1.39). Catalysed by [acyl-carrier-protein] S-malonyltransferase: fabD (NIES970_21130).
3. From the substrate of step 1: Acetyl-CoA => Acetyl-[acyl-carrier protein]. Reaction R01624.
4. Acetyl-[acyl-carrier protein] + Malonyl-[acyl-carrier protein] => Acetoacetyl-[acp]. Reaction R04355 (fabF, fabB), as in step 1 of module M00083.
Alternative to steps 3-4: Acetyl-CoA + Malonyl-[acyl-carrier protein] => Acetoacetyl-[acp]. Acetyl-CoA + Malonyl-[acyl-carrier protein] <=> Acetoacetyl-[acp] + CoA + CO2 (R10707, EC 2.3.1.180). Catalysed by 3-oxoacyl-[acyl-carrier-protein] synthase III: fabH (NIES970_10380).

[Further reactions]
Hexadecanoic acid => Palmitoyl-CoA. ATP + Hexadecanoic acid + CoA <=> AMP + Palmitoyl-CoA + Diphosphate (R01280, EC 6.2.1.3). Catalysed by long-chain-fatty-acid---CoA ligase: fadD (NIES970_00370).
Acyl-[acyl-carrier protein] + Malonyl-[acyl-carrier protein] => 3-Oxoacyl-[acyl-carrier protein]. Acyl-[acyl-carrier protein] + Malonyl-[acyl-carrier protein] <=> 3-Oxoacyl-[acyl-carrier protein] + CO2 + Acyl-carrier protein (R02768, EC 2.3.1.179). Catalysed by 3-oxoacyl-[acyl-carrier-protein] synthase II: fabF, fabB.
3-Oxoacyl-[acyl-carrier protein] <=> (3R)-3-Hydroxyacyl-[acyl-carrier protein]. (3R)-3-Hydroxyacyl-[acyl-carrier protein] + NADP+ <=> 3-Oxoacyl-[acyl-carrier protein] + NADPH + H+ (R02767, EC 1.1.1.100). Catalysed by 3-oxoacyl-[acyl-carrier protein] reductase: fabG.
(3R)-3-Hydroxyacyl-[acyl-carrier protein] <=> trans-2,3-Dehydroacyl-[acyl-carrier protein]. (3R)-3-Hydroxyacyl-[acyl-carrier protein] <=> trans-2,3-Dehydroacyl-[acyl-carrier protein] + H2O (R10208, EC 4.2.1.59). Catalysed by 3-hydroxyacyl-[acyl-carrier-protein] dehydratase: fabZ.
trans-2,3-Dehydroacyl-[acyl-carrier protein] <=> Acyl-[acyl-carrier protein]. Acyl-[acyl-carrier protein] + NAD+ <=> trans-2,3-Dehydroacyl-[acyl-carrier protein] + NADH + H+ (R01403, EC 1.3.1.9). Catalysed by enoyl-[acyl-carrier protein] reductase I: envM.
trans-2,3-Dehydroacyl-[acyl-carrier protein] <=> Acyl-[acyl-carrier protein]. Acyl-[acyl-carrier protein] + NADP+ <=> trans-2,3-Dehydroacyl-[acyl-carrier protein] + NADPH + H+ (R01404, EC 1.3.1.10). Catalysed by enoyl-[acyl-carrier protein] reductase I: envM.
Hexadecanoyl-[acp] + Malonyl-[acyl-carrier protein] => 3-Oxostearoyl-[acp]. Hexadecanoyl-[acp] + Malonyl-[acyl-carrier protein] <=> 3-Oxostearoyl-[acp] + Acyl-carrier protein + CO2 (R07762, EC 2.3.1.179). Catalysed by 3-oxoacyl-[acyl-carrier-protein] synthase II: fabF, fabB.
3-Oxostearoyl-[acp] <=> (3R)-3-Hydroxyoctadecanoyl-[acyl-carrier protein]. 3-Oxostearoyl-[acp] + NADPH + H+ <=> (3R)-3-Hydroxyoctadecanoyl-[acyl-carrier protein] + NADP+ (R07763, EC 1.1.1.100). Catalysed by 3-oxoacyl-[acyl-carrier protein] reductase: fabG.
(3R)-3-Hydroxyoctadecanoyl-[acyl-carrier protein] <=> (2E)-Octadecenoyl-[acp]. (3R)-3-Hydroxyoctadecanoyl-[acyl-carrier protein] <=> (2E)-Octadecenoyl-[acp] + H2O (R07764, EC 2.3.1.-, 4.2.1.-). Catalysed by 3-hydroxyacyl-[acyl-carrier-protein] dehydratase: fabZ.
(2E)-Octadecenoyl-[acp] <=> Octadecanoyl-[acyl-carrier protein]. (2E)-Octadecenoyl-[acp] + NADH + H+ <=> Octadecanoyl-[acyl-carrier protein] + NAD+ (R07765, EC 1.3.1.9). Catalysed by enoyl-[acyl-carrier protein] reductase I: envM.
Long-chain fatty acid => Long-chain acyl-CoA. ATP + Long-chain fatty acid + CoA <=> AMP + Diphosphate + Long-chain acyl-CoA (R00390, EC 6.2.1.3). Catalysed by long-chain-fatty-acid---CoA ligase: fadD.

[Modules complete in this genome]
beta-Oxidation, acyl-CoA synthesis (M00086)
Fatty acid biosynthesis, initiation (M00082)
Fatty acid biosynthesis, elongation (M00083)
